L-rhamnose degradation II in an organism or community that the file does not name
Subsystem of Oscillatoria-nigro-viridis (paromita98/RECONSTRUCTION-OF-GENOME-SCALE-METABOLIC-MODEL), a genome-scale metabolic model of an organism or community that the file does not name. It holds 7 reactions and 3 genes.

1. Pyruvaldehyde:NAD+ oxidoreductase, EC 1.2.1.22
   H2O + NAD + 2-Oxopropanal -> 2 H+ + Pyruvate + NADH  (cytosol)
   Genes: NC_019729_1_153372_151996 or NC_019729_1_3263747_3262245 or NC_019729_1_976207_977715
   KEGG R00203; MetaNetX MNXR106430

2. (S)-lactaldehyde:NAD+ oxidoreductase, EC 1.2.1.21
   H2O + NAD + L-Lactaldehyde -> 2 H+ + NADH + L-Lactate  (cytosol)
   Genes: NC_019729_1_153372_151996 or NC_019729_1_3263747_3262245 or NC_019729_1_976207_977715
   KEGG R01446; MetaNetX MNXR101018

3. L-Rhamnofuranose:NAD+ 1-oxidoreductase, EC 1.1.1.173
   NAD + L-Rhamnofuranose <-> H+ + NADH + L-Rhamno-1,4-lactone  (cytosol)
   KEGG R03942; MetaNetX MNXR108543

4. L-rhamno-1,4-lactone lactonohydrolase, EC 3.1.1.65
   H2O + L-Rhamno-1,4-lactone <-> H+ + L-Rhamnonate  (cytosol)
   KEGG R03772; MetaNetX MNXR108414

5. L-Rhamnonate hydro-lyase, EC 4.2.1.90
   L-Rhamnonate -> H2O + 2-Dehydro-3-deoxy-L-rhamnonate  (cytosol)
   KEGG R03774; MetaNetX MNXR108415

6. L-fucose:NAD+ 1-oxidoreductase, EC 1.1.1.173
   NAD + L-Fucose <-> H+ + NADH + L-Fucono-1,5-lactone  (cytosol)
   KEGG R08926; MetaNetX MNXR112417

7. L-fuconolactone hydrolase, EC 3.1.1.65
   H2O + L-Fucono-1,5-lactone -> H+ + L-Fuconate  (cytosol)